Lactobacillus plantarum strain Nizo2256 (Tjmoutinho/Lactobacillus): Tryptophan metabolism
Organism: Lactiplantibacillus plantarum
3 reactions and 2 genes.
The model file names no subsystems; reactions are grouped by the subsystem or pathway that their identifiers have in BiGG, VMH, KEGG or MetaCyc, so a group may be only a fragment of its pathway.

1. rxn03366 (rxn03366_c), EC 1.2.1.-
   H2O + NADP + 5-(2'-Formylethyl)-4,6-dihydroxypicolinate ⇌ NADPH + 2 H+ + 5-(2'-Carboxyethyl)-4,6-dihydroxypicolinate  (cytosol)
   Genes: 1590_._227_._peg_._662

2. rxn03365 (rxn03365_c), EC 1.2.1.-
   H2O + NAD + 5-(2'-Formylethyl)-4,6-dihydroxypicolinate ⇌ NADH + 2 H+ + 5-(2'-Carboxyethyl)-4,6-dihydroxypicolinate  (cytosol)
   Genes: 1590_._227_._peg_._662

3. Indole-3-acetamide amidohydrolase (rxn02222_c), EC 3.5.1.4
   H2O + Indole-3-acetamide → NH3 + Indoleacetate  (cytosol)
   Genes: 1590_._227_._peg_._2277

Genes: 1590_._227_._peg_._662, 1590_._227_._peg_._2277